Cell wall biosynthesis in Escherichia coli 97 0003
Subsystem of AGORA2 Escherichia coli 97 0003, a genome-scale metabolic model of Escherichia coli 97 0003, version 2.01. It holds 39 reactions and 37 genes.

1. R07384 (CDPEAS)
   CMP + 2 H+ + Plasmenylethanolamine <-> 1-Alkenyl-2-acylglycerol + CDP-ethanolamine(1-)  (cytosol)
   Genes: EC970003_RS22390 or WP_000964134.1

2. Ethanolamine ammonia-lyase (ETHAAL), EC 4.3.1.7
   Ethanolamine -> Acetaldehyde + Ammonium  (cytosol)
   Genes: (EC970003_RS09020 or WP_000769961.1) or (WP_000372370.1 or EC970003_RS09025) or (EC970003_RS16035 or WP_000423729.1)

3. Ethanolamine phosphorylase (ETHAP), EC 4.99.1.-
   Ethanolamine + phosphate -> (2-Aminoethyl)phosphonate + Hydrogen peroxide  (cytosol)
   Genes: EC970003_RS04955

4. glucosamine-1-phosphate N-acetyltransferase (G1PACT), EC 2.3.1.157
   Acetyl-CoA + D-Glucosamine 1-phosphate -> N-Acetyl-D-glucosamine 1-phosphate + CoA + H+  (cytosol)
   Genes: 1005416.3.4613_5_4.peg

5. glutamine synthetase (uaaAgld) (GLNSP1), EC 6.3.1.2
   ATP + Ammonium + Undecaprenyl-diphospho-N-acetylmuramoyl-(N-acetylglucosamine)-L-alanyl-D-glutamyl-L-lysyl-D-alanyl-D-alanine -> ADP + H+ + phosphate + Undecaprenyl-diphospho-N-acetylmuramoyl-(N-acetylglucosamine)-L-alanyl-D-glutaminyl-L-lysyl-D-alanyl-D-alanine  (cytosol)
   Genes: EC970003_RS02225

6. 3-hydroxybutyryl-CoA dehydrogenase (HBCD), EC 1.1.1.157
   3-hydroxyadipyl-CoA + NAD+ -> 2 H+ + NADH + 3-Oxoadipyl-CoA  (cytosol)

7. Hexadecanoyl(palmitoyl)-glycerol-3-phosphate O-acyltransferase (HDG3PACT)
   Glycerol 3-phosphate + fa6coa,Iso-C16:0 CoA Isohexadecanoyl-CoA <-> 1-hexadecanoyl-sn-glycerol 3-phosphate + CoA  (cytosol)
   Genes: (WP_001272796.1 or EC970003_RS01125) or (EC970003_RS06125 and EC970003_RS16475)

8. phosphoglucosamine mutase (PGAMT), EC 5.4.2.10
   D-Glucosamine 1-phosphate <-> D-Glucosamine 6-phosphate  (cytosol)
   Genes: 1005416.3.4026_3.peg

9. Stearoyl-glycerol-3-phosphate O-acyltransferase (SGAT)
   Glycerol 3-phosphate + Stearoyl-CoA (n-C18:0CoA) -> 1-octadecanoyl-sn-glycerol 3-phosphate + CoA  (cytosol)
   Genes: (EC970003_RS01125 or WP_001272796.1) or (EC970003_RS06125 and EC970003_RS16475)

10. Tetradecanoyl-CoA(myristoyl)-glycerol-3-phosphate O-acyltransferase (TDG3PACT)
   Glycerol 3-phosphate + Tetradecanoyl-CoA (n-C14:0CoA) <-> 1-tetradecanoyl-sn-glycerol 3-phosphate + CoA  (cytosol)
   Genes: (EC970003_RS01125 or WP_001272796.1) or (EC970003_RS06125 and EC970003_RS16475)

11. dTDP-4-amino-4,6-dideoxy-D-glucose transaminase (TDPAGTA), EC 2.6.1.59
   dTDP-4-dehydro-6-deoxy-alpha-D-glucose(2-) + L-glutamate -> 2-Oxoglutarate + dTDP-4-amino-4,6-dideoxy-D-galactose  (cytosol)
   Genes: EC970003_RS02590

12. dTDP-4-amino-4,6-dideoxy-D-glucose acetyltransferase (TDPADGAT), EC 2.3.1.210
   Acetyl-CoA + dTDP-4-amino-4,6-dideoxy-D-galactose -> CoA + dTDP-4-acetamido-4,6-dideoxy-D-galactose + H+  (cytosol)
   Genes: EC970003_RS02595

13. DTDP-4-Dehydrorhamnose 3, 5-Epimerase (TDPDRE), EC 5.1.3.13
   dTDP-4-dehydro-6-deoxy-alpha-D-glucose(2-) -> dTDP-4-dehydro-6-deoxy-L-mannose(2-)  (cytosol)

14. myristoyl-lipoteichoic acid synthesis (n=24), linked, N-acetylglucosamine substituted (TECA5S140), EC 2.7.8.-
   Myristoyllipoteichoic acid (n=24), linked, unsubstituted + 24 UDP-N-acetyl-alpha-D-glucosamine(2-) <-> 24 H+ + Myristoyllipoteichoic acid (n=24), linked, N-acetyl-D-glucosamine + 24 UDP  (cytosol)
   Genes: EC970003_RS02625

15. palmitoyl-lipoteichoic acid synthesis (n=24), linked, N-acetylglucosamine substituted (TECA5S160), EC 2.7.8.-
   Palmitoyllipoteichoic acid (n=24), linked, unsubstituted + 24 UDP-N-acetyl-alpha-D-glucosamine(2-) <-> 24 H+ + Palmitoyllipoteichoic acid (n=24), linked, N-acetyl-D-glucosamine + 24 UDP  (cytosol)
   Genes: EC970003_RS02625

16. stearoyl-lipoteichoic acid synthesis (n=24), linked, N-acetylglucosamine substituted (TECA5S180), EC 2.7.8.-
   Stearoyllipoteichoic acid (n=24), linked, unsubstituted + 24 UDP-N-acetyl-alpha-D-glucosamine(2-) <-> 24 H+ + Stearoyllipoteichoic acid (n=24), linked, N-acetyl-D-glucosamine + 24 UDP  (cytosol)
   Genes: EC970003_RS02625

17. anteisopentadecanoyl-lipoteichoic acid synthesis (n=24), linked, N-acetylglucosamine substituted (TECA5SAI15), EC 2.7.8.-
   Anteisopentadecanoyllipoteichoic acid (n=24), linked, unsubstituted + 24 UDP-N-acetyl-alpha-D-glucosamine(2-) <-> Anteisopentadecanoyllipoteichoic acid (n=24), linked, N-acetyl-D-glucosamine + 24 H+ + 24 UDP  (cytosol)
   Genes: EC970003_RS02625

18. anteisoheptadecanoyl-lipoteichoic acid synthesis (n=24), linked, N-acetylglucosamine substituted (TECA5SAI17), EC 2.7.8.-
   Anteisoheptadecanoyllipoteichoic acid (n=24), linked, unsubstituted + 24 UDP-N-acetyl-alpha-D-glucosamine(2-) <-> Anteisoheptadecanoyllipoteichoic acid (n=24), linked, N-acetyl-D-glucosamine + 24 H+ + 24 UDP  (cytosol)
   Genes: EC970003_RS02625

19. isotetradecanoyl-lipoteichoic acid synthesis (n=24), linked, N-acetylglucosamine substituted (TECA5SI14), EC 2.7.8.-
   Isotetradecanoyllipoteichoic acid (n=24), linked, unsubstituted + 24 UDP-N-acetyl-alpha-D-glucosamine(2-) <-> 24 H+ + Isotetradecanoyllipoteichoic acid (n=24), linked, N-acetyl-D-glucosamine + 24 UDP  (cytosol)
   Genes: EC970003_RS02625

20. isopentadecanoyl-lipoteichoic acid synthesis (n=24), linked, N-acetylglucosamine substituted (TECA5SI15), EC 2.7.8.-
   Isopentadecanoyllipoteichoic acid (n=24), linked, unsubstituted + 24 UDP-N-acetyl-alpha-D-glucosamine(2-) <-> 24 H+ + Isopentadecanoyllipoteichoic acid (n=24), linked, N-acetyl-D-glucosamine + 24 UDP  (cytosol)
   Genes: EC970003_RS02625

21. isohexadecanoyl-lipoteichoic acid synthesis (n=24), linked, N-acetylglucosamine substituted (TECA5SI16), EC 2.7.8.-
   Isohexadecanoyllipoteichoic acid (n=24), linked, unsubstituted + 24 UDP-N-acetyl-alpha-D-glucosamine(2-) <-> 24 H+ + Isohexadecanoyllipoteichoic acid (n=24), linked, N-acetyl-D-glucosamine + 24 UDP  (cytosol)
   Genes: EC970003_RS02625

22. isoheptadecanoyl-lipoteichoic acid synthesis (n=24), linked, N-acetylglucosamine substituted (TECA5SI17), EC 2.7.8.-
   Isoheptadecanoyllipoteichoic acid (n=24), linked, unsubstituted + 24 UDP-N-acetyl-alpha-D-glucosamine(2-) <-> 24 H+ + Isoheptadecanoyllipoteichoic acid (n=24), linked, N-acetyl-D-glucosamine + 24 UDP  (cytosol)
   Genes: EC970003_RS02625

23. UDP-N-acetylenolpyruvoylglucosamine reductase (UAPGR), EC 1.1.1.158
   H+ + NADPH + UDP-N-acetyl-3-O-(1-carboxyvinyl)-D-glucosamine -> NADP+ + UDP-N-acetylmuramate  (cytosol)
   Genes: WP_001016661.1 or EC970003_RS23450

24. UDP-N-acetylmuramoyl-L-alanine synthetase (UAMAS), EC 6.3.2.8
   L-alanine + ATP + UDP-N-acetylmuramate -> ADP + H+ + phosphate + UDP-N-acetylmuramoyl-L-alanine  (cytosol)
   Genes: EC970003_RS22370 or (WP_000044849.1 or WP_000919231.1)

25. UDP-N-acetylmuramoyl-L-alanyl-D-glutamate synthetase (UAMAGS), EC 6.3.2.9
   ATP + D-Glutamate + UDP-N-acetylmuramoyl-L-alanine -> ADP + H+ + phosphate + UDP-N-acetylmuramoyl-L-alanyl-D-glutamate  (cytosol)
   Genes: EC970003_RS22385

26. UDP-N-acetylmuramoyl-L-alanyl-D-glutamate:L-lysine ligase (AMAGLL)
   ATP + L-lysine + UDP-N-acetylmuramoyl-L-alanyl-D-glutamate <-> ADP + H+ + phosphate + UDP-N-acetylmuramoyl-L-alanyl-alpha-D-glutamyl-L-lysine  (cytosol)
   Genes: WP_000192748.1 or EC970003_RS06845

27. UDP-N-acetylmuramoyl-L-alanyl-D-glutamyl-meso-2,6-diaminopimelate synthetase (UAAGDS), EC 6.3.2.13
   meso-2,6-Diaminoheptanedioate + ATP + UDP-N-acetylmuramoyl-L-alanyl-D-glutamate -> ADP + H+ + phosphate + UDP-N-acetylmuramoyl-L-alanyl-D-gamma-glutamyl-meso-2,6-diaminopimelate  (cytosol)
   Genes: EC970003_RS22400

28. UDP-N-acetylmuramoyl-L-alanyl-D-glutamyl-meso-2,6-diaminopimeloyl-D-alanyl-D-alanine synthetase (UGMDDS), EC 6.3.2.15
   D-Alanyl-D-alanine + ATP + UDP-N-acetylmuramoyl-L-alanyl-D-gamma-glutamyl-meso-2,6-diaminopimelate -> ADP + H+ + phosphate + UDP-N-acetylmuramoyl-L-alanyl-D-glutamyl-meso-2,6-diaminopimeloyl-D-alanyl-D-alanine  (cytosol)

29. phospho-N-acetylmuramoyl-pentapeptide-transferase (meso-2,6-diaminopimelate) (PAPPT3), EC 2.7.8.13
   Undecaprenyl phosphate + UDP-N-acetylmuramoyl-L-alanyl-D-glutamyl-meso-2,6-diaminopimeloyl-D-alanyl-D-alanine -> Undecaprenyl-diphospho-N-acetylmuramoyl-L-alanyl-D-glutamyl-meso-2,6-diaminopimeloyl-D-alanyl-D-alanine + UMP  (cytosol)
   Genes: EC970003_RS22390 or WP_000964134.1

30. UDP-N-acetylglucosamine-N-acetylmuramyl-(pentapeptide)pyrophosphoryl-undecaprenol N-acetylglucosamine transferase (UAGPT3), EC 2.4.1.227
   UDP-N-acetyl-alpha-D-glucosamine(2-) + Undecaprenyl-diphospho-N-acetylmuramoyl-L-alanyl-D-glutamyl-meso-2,6-diaminopimeloyl-D-alanyl-D-alanine -> H+ + Undecaprenyl-diphospho-N-acetylmuramoyl-(N-acetylglucosamine)-L-ala-D-glu-meso-2,6-diaminopimeloyl-D-ala-D-ala + UDP  (cytosol)
   Genes: EC970003_RS22375 or WP_001275836.1

31. glutamine synthetase (uaagmda) (GLNSP3), EC 6.3.1.2
   ATP + Ammonium + Undecaprenyl-diphospho-N-acetylmuramoyl-(N-acetylglucosamine)-L-ala-D-glu-meso-2,6-diaminopimeloyl-D-ala-D-ala -> ADP + H+ + phosphate + Undecaprenyl-diphospho-N-acetylmuramoyl-(N-acetylglucosamine)-L-alanyl-D-glutaminyl-meso-2,6-diaminopimeloyl-D-alanyl-D-alanine  (cytosol)
   Genes: EC970003_RS02225

32. Peptidoglycan subunit synthesis (PEPGLY)
   Peptidoglycan polymer (n-1 subunits) + H+ + Undecaprenyl-diphospho-N-acetylmuramoyl-(N-acetylglucosamine)-L-ala-D-glu-meso-2,6-diaminopimeloyl-D-ala-D-ala -> Peptidoglycan polymer (n subunits) + CO2 + Undecaprenyl diphosphate  (cytosol)
   Genes: EC970003_RS04855 or EC970003_RS22095

33. undecaprenyl-diphosphatase (UDCPDP), EC 3.6.1.27
   H2O + Undecaprenyl diphosphate -> H+ + phosphate + Undecaprenyl phosphate  (cytosol)
   Genes: WP_001281927.1 or EC970003_RS06135 or WP_001301859.1

34. UDP-N-acetylglucosamine:undecaprenylphosphate N-acetylglucosamine -1-phosphate transferase (ACGAMT), EC 2.7.8.33
   UDP-N-acetyl-alpha-D-glucosamine(2-) + Undecaprenyl phosphate -> UMP + Undecaprenyl diphospho N-acetyl-glucosamine  (cytosol)
   Genes: EC970003_RS02625

35. phospho-N-acetylmuramoyl-pentapeptide-transferase (gamma-glutamate) (PAPPT2), EC 2.7.8.13
   UDP-N-acetylmuramoyl-L-alanyl-gamma-D-glutamyl-L-lysyl-D-alanyl-D-alanine + Undecaprenyl phosphate -> Undecaprenyl-diphospho-N-acetylmuramoyl-L-alanyl-gamma-D-glutamyl-L-lysyl-D-alanyl-D-alanine + UMP  (cytosol)
   Genes: EC970003_RS22390 or WP_000964134.1

36. UDP-N-acetylglucosamine-N-acetylmuramyl-(pentapeptide)pyrophosphoryl-undecaprenol N-acetylglucosamine transferase (UAGPT2), EC 2.4.1.227
   Undecaprenyl-diphospho-N-acetylmuramoyl-L-alanyl-gamma-D-glutamyl-L-lysyl-D-alanyl-D-alanine + UDP-N-acetyl-alpha-D-glucosamine(2-) -> H+ + Undecaprenyl-diphospho-N-acetylmuramoyl-(N-acetylglucosamine)-L-alanyl-gamma-D-glutamyl-L-lysyl-D-alanyl-D-alanine + UDP  (cytosol)
   Genes: WP_001275836.1 or EC970003_RS22375

37. glutamine synthetase (uaaGgla) (GLNSP2), EC 6.3.1.2
   ATP + Ammonium + Undecaprenyl-diphospho-N-acetylmuramoyl-(N-acetylglucosamine)-L-alanyl-gamma-D-glutamyl-L-lysyl-D-alanyl-D-alanine -> ADP + H+ + phosphate + Undecaprenyl-diphospho-N-acetylmuramoyl-(N-acetylglucosamine)-L-alanyl-D-isoglutaminyl-L-lysyl-D-alanyl-D-alanine  (cytosol)
   Genes: EC970003_RS02225

38. Undecaprenyl diphosphate synthase (UDCPDPS), EC 2.5.1.31
   Farnesyl diphosphate + 8 Isopentenyl diphosphate -> 8 Diphosphate + Undecaprenyl diphosphate  (cytosol)
   Genes: EC970003_RS21980

39. URFGTT, EC 2.1.1.-
   2-Octaprenyl-6-methoxy-1,4-benzoquinone + S-Adenosyl-L-methionine -> 2-Octaprenyl-3-methyl-6-methoxy-1,4-benzoquinone + S-Adenosyl-L-homocysteine + H+  (cytosol)
   Genes: 1005416.3.4709_13.peg